A KEGG organism pathway
Organism: Brachyspira murdochii (Prokaryotes > Bacteria > Spirochaetota > Brachyspira) (part 3 of 5)
Derived from the reference map by orthology, which does not show that the pathway is active here.

[Reaction sequence 39 (genes listed for only part of it)]
3) GMP <=> GDP. ATP + GMP <=> ADP + GDP (R00332, EC 2.7.4.8). Catalysed by guanylate kinase: Bmur_2537.
4) GDP <=> GTP. Reaction R00330. No gene is listed for this step.

[Reaction sequence 40 (genes listed for only part of it)]
1) ADP <=> dADP. dADP + Thioredoxin disulfide + H2O <=> Thioredoxin + ADP (R02017, EC 1.17.4.1). Catalysed by ribonucleoside-diphosphate reductase alpha chain: Bmur_2704; ribonucleoside-diphosphate reductase beta chain: Bmur_2705.
2) dADP <=> dATP. Reaction R01137. No gene is listed for this step.
3) New starting compound: GDP <=> dGDP. dGDP + Thioredoxin disulfide + H2O <=> GDP + Thioredoxin (R02019, EC 1.17.4.1). Catalysed by ribonucleoside-diphosphate reductase alpha chain: Bmur_2704; ribonucleoside-diphosphate reductase beta chain: Bmur_2705.
4) dGDP <=> dGTP. Reaction R01857. No gene is listed for this step.
5) New starting compound: CDP <=> dCDP. dCDP + Thioredoxin disulfide + H2O <=> Thioredoxin + CDP (R02024, EC 1.17.4.1). Catalysed by ribonucleoside-diphosphate reductase alpha chain: Bmur_2704; ribonucleoside-diphosphate reductase beta chain: Bmur_2705.
6) dCDP <=> dCTP. Reaction R02326. No gene is listed for this step.
7) New starting compound: UDP <=> dUDP. dUDP + Thioredoxin disulfide + H2O <=> Thioredoxin + UDP (R02018, EC 1.17.4.1). Catalysed by ribonucleoside-diphosphate reductase alpha chain: Bmur_2704; ribonucleoside-diphosphate reductase beta chain: Bmur_2705.
8) dUDP <=> dUTP. Reaction R02331. No gene is listed for this step.

[Reaction sequence 41 (genes listed for only part of it)]
1) GTP <=> (8S)-3',8-Cyclo-7,8-dihydroguanosine 5'-triphosphate. GTP + S-Adenosyl-L-methionine + Reduced acceptor <=> (8S)-3',8-Cyclo-7,8-dihydroguanosine 5'-triphosphate + 5'-Deoxyadenosine + L-Methionine + Acceptor (R09394, EC 4.1.99.22). Catalysed by GTP 3',8-cyclase: Bmur_0323.
2) (8S)-3',8-Cyclo-7,8-dihydroguanosine 5'-triphosphate <=> Precursor Z. (8S)-3',8-Cyclo-7,8-dihydroguanosine 5'-triphosphate + H2O <=> Precursor Z + Diphosphate (R11372, EC 4.6.1.17). Catalysed by cyclic pyranopterin monophosphate synthase: Bmur_0322.
3) Precursor Z <=> Molybdopterin. Reaction R09395. No gene is listed for this step.
4) Molybdopterin <=> Adenylated molybdopterin. ATP + Molybdopterin <=> Diphosphate + Adenylated molybdopterin (R09726, EC 2.7.7.75). Catalysed by molybdopterin adenylyltransferase: Bmur_0327.
5) Adenylated molybdopterin <=> Molybdoenzyme molybdenum cofactor. Adenylated molybdopterin + Molybdate <=> Molybdoenzyme molybdenum cofactor + AMP + H2O (R09735, EC 2.10.1.1). Catalysed by molybdopterin molybdotransferase: Bmur_0324.

[Reaction sequence 42 (genes listed for only part of it)]
1) UDP <=> dUDP. Reaction R02018 (Bmur_2704, Bmur_2705), as in step 7 of reaction sequence 40.
2) dUDP <=> dUTP. Reaction R02331. No gene is listed for this step.
3) dUTP <=> dUMP. dUTP + H2O <=> dUMP + Diphosphate (R02100, EC 3.6.1.23). Catalysed by dUTP diphosphatase: Bmur_0147.
4) dUMP <=> dTMP. dUMP + 5,10-Methylenetetrahydrofolate <=> Dihydrofolate + dTMP (R02101, EC 2.1.1.45). Catalysed by thymidylate synthase: Bmur_0165.
5) dTMP <=> dTDP. ATP + dTMP <=> ADP + dTDP (R02094, EC 2.7.4.9). Catalysed by dTMP kinase: Bmur_1788.
6) dTDP <=> dTTP. Reaction R02093. No gene is listed for this step.

[Reaction sequence 43 (genes listed for only part of it)]
1) D-Glucose 1-phosphate <=> CDP-glucose. CTP + D-Glucose 1-phosphate <=> Diphosphate + CDP-glucose (R00956, EC 2.7.7.33). Catalysed by glucose-1-phosphate cytidylyltransferase: Bmur_0131.
2) CDP-glucose <=> CDP-4-dehydro-6-deoxy-D-glucose. CDP-glucose <=> CDP-4-dehydro-6-deoxy-D-glucose + H2O (R02426, EC 4.2.1.45). Catalysed by CDP-glucose 4,6-dehydratase: Bmur_0130.
3) CDP-4-dehydro-6-deoxy-D-glucose <=> CDP-4-dehydro-3,6-dideoxy-D-glucose. CDP-4-dehydro-3,6-dideoxy-D-glucose + NAD+ + H2O <=> CDP-4-dehydro-6-deoxy-D-glucose + NADH + H+ (R03391, EC 1.17.1.1). Catalysed by CDP-4-dehydro-6-deoxyglucose reductase, E1: Bmur_0129. Alternatively: CDP-4-dehydro-3,6-dideoxy-D-glucose + NADP+ + H2O <=> CDP-4-dehydro-6-deoxy-D-glucose + NADPH + H+ (R03392, EC 1.17.1.1). Catalysed by CDP-4-dehydro-6-deoxyglucose reductase, E1: Bmur_0129.
4) CDP-4-dehydro-3,6-dideoxy-D-glucose <=> CDP-abequose. Reaction R08711. No gene is listed for this step.

[Reaction sequence 44]
1) Chorismate <=> Prephenate (R01715, EC 5.4.99.5). Catalysed by chorismate mutase / prephenate dehydratase: Bmur_0793.
2) Prephenate <=> 3-(4-Hydroxyphenyl)pyruvate. Prephenate + NAD+ <=> 3-(4-Hydroxyphenyl)pyruvate + CO2 + NADH + H+ (R01728, EC 1.3.1.12). Catalysed by prephenate dehydrogenase: Bmur_0423.
3) 3-(4-Hydroxyphenyl)pyruvate <=> L-Tyrosine. L-Tyrosine + 2-Oxoglutarate <=> 3-(4-Hydroxyphenyl)pyruvate + L-Glutamate (R00734, EC 2.6.1.1, 2.6.1.9). Catalysed by aspartate aminotransferase: Bmur_0519, Bmur_2610; histidinol-phosphate aminotransferase: Bmur_1615, Bmur_1623.

[Reaction sequence 45]
1) Dimethylallyl diphosphate + Isopentenyl diphosphate <=> Geranyl diphosphate. Dimethylallyl diphosphate + Isopentenyl diphosphate <=> Diphosphate + Geranyl diphosphate (R01658, EC 2.5.1.1). Catalysed by geranylgeranyl diphosphate synthase, type II: Bmur_1916.
2) Geranyl diphosphate + Isopentenyl diphosphate <=> trans,trans-Farnesyl diphosphate. Geranyl diphosphate + Isopentenyl diphosphate <=> Diphosphate + trans,trans-Farnesyl diphosphate (R02003, EC 2.5.1.10). Catalysed by geranylgeranyl diphosphate synthase, type II: Bmur_1916.
3) trans,trans-Farnesyl diphosphate + Isopentenyl diphosphate <=> Geranylgeranyl diphosphate. trans,trans-Farnesyl diphosphate + Isopentenyl diphosphate <=> Diphosphate + Geranylgeranyl diphosphate (R02061, EC 2.5.1.29). Catalysed by geranylgeranyl diphosphate synthase, type II: Bmur_1916.

[Reaction sequence 46 (genes listed for only part of it)]
1) IMP <=> N6-(1,2-Dicarboxyethyl)-AMP. GTP + IMP + L-Aspartate <=> GDP + Orthophosphate + N6-(1,2-Dicarboxyethyl)-AMP (R01135, EC 6.3.4.4). Catalysed by adenylosuccinate synthase: Bmur_1280.
2) N6-(1,2-Dicarboxyethyl)-AMP <=> AMP. N6-(1,2-Dicarboxyethyl)-AMP <=> Fumarate + AMP (R01083, EC 4.3.2.2). Catalysed by adenylosuccinate lyase: Bmur_0379.
3) AMP <=> ADP. ATP + AMP <=> 2 ADP (R00127, EC 2.7.4.3). Catalysed by adenylate kinase: Bmur_0521.
4) ADP <=> ATP. Reaction R00331. No gene is listed for this step.

[Reaction sequence 47 (genes listed for only part of it)]
1) UMP <=> UDP. ATP + UMP <=> ADP + UDP (R00158, EC 2.7.4.22). Catalysed by uridylate kinase: Bmur_2844.
2) UDP <=> UTP. Reaction R00156. No gene is listed for this step.
3) UTP <=> CTP. ATP + UTP + Ammonia <=> ADP + Orthophosphate + CTP (R00571, EC 6.3.4.2). Catalysed by CTP synthase: Bmur_2240. Alternatively: ATP + UTP + L-Glutamine + H2O <=> ADP + Orthophosphate + CTP + L-Glutamate (R00573, EC 6.3.4.2). Catalysed by CTP synthase: Bmur_2240.
4) CTP <=> CDP. Reaction R00570. No gene is listed for this step.

[Reaction sequence 48 (genes listed for only part of it)]
1) Pimeloyl-[acyl-carrier protein] <=> 8-Amino-7-oxononanoate. Reaction R10124. No gene is listed for this step.
2) New starting compound: Pimeloyl-CoA <=> 8-Amino-7-oxononanoate. Reaction R03210. No gene is listed for this step.
3) 8-Amino-7-oxononanoate <=> 7,8-Diaminononanoate. S-Adenosyl-L-methionine + 8-Amino-7-oxononanoate <=> S-Adenosyl-4-methylthio-2-oxobutanoate + 7,8-Diaminononanoate (R03231, EC 2.6.1.62). Catalysed by adenosylmethionine---8-amino-7-oxononanoate aminotransferase: Bmur_1751.
4) 7,8-Diaminononanoate <=> Dethiobiotin. ATP + 7,8-Diaminononanoate + CO2 <=> ADP + Orthophosphate + Dethiobiotin (R03182, EC 6.3.3.3). Catalysed by dethiobiotin synthetase: Bmur_1752.
5) Dethiobiotin <=> Biotin. Dethiobiotin + Sulfur donor + 2 S-Adenosyl-L-methionine + 2 e- + 2 H+ <=> Biotin + 2 L-Methionine + 2 5'-Deoxyadenosine (R01078, EC 2.8.1.6). Catalysed by biotin synthase: Bmur_1753, Bmur_2639.

[Reaction sequence 49 (genes listed for only part of it)]
1) Pyruvate <=> (R)-2-Methylmalate. Reaction R07399. No gene is listed for this step.
2) (R)-2-Methylmalate <=> 2-Methylmaleate. (R)-2-Methylmalate <=> 2-Methylmaleate + H2O (R03896, EC 4.2.1.35). Catalysed by 3-isopropylmalate/(R)-2-methylmalate dehydratase large subunit: Bmur_2220; 3-isopropylmalate/(R)-2-methylmalate dehydratase small subunit: Bmur_2221.
3) 2-Methylmaleate <=> D-erythro-3-Methylmalate. 2-Methylmaleate + H2O <=> D-erythro-3-Methylmalate (R03898, EC 4.2.1.35). Catalysed by 3-isopropylmalate/(R)-2-methylmalate dehydratase large subunit: Bmur_2220; 3-isopropylmalate/(R)-2-methylmalate dehydratase small subunit: Bmur_2221.
4) D-erythro-3-Methylmalate <=> 2-Oxobutanoate. 2-Oxobutanoate + CO2 + NADH + H+ <=> D-erythro-3-Methylmalate + NAD+ (R00994, EC 1.1.1.85). Catalysed by 3-isopropylmalate dehydrogenase: Bmur_2222.

[Reaction sequence 50 (genes listed for only part of it)]
1) Acetyl-CoA <=> Malonyl-CoA. Reaction R00742. No gene is listed for this step.
2) Malonyl-CoA <=> Malonyl-[acyl-carrier protein]. Malonyl-CoA + Acyl-carrier protein <=> CoA + Malonyl-[acyl-carrier protein] (R01626, EC 2.3.1.39). Catalysed by [acyl-carrier-protein] S-malonyltransferase: Bmur_0340.
3) From the substrate of step 1: Acetyl-CoA <=> Acetyl-[acyl-carrier protein]. Reaction R01624. No gene is listed for this step.
4) Acetyl-[acyl-carrier protein] + Malonyl-[acyl-carrier protein] <=> Acetoacetyl-[acp]. Reaction R04355 (Bmur_0431, Bmur_2665), as in step 1 of reaction sequence 1.
* Alternative to steps 3-4: Acetyl-CoA + Malonyl-[acyl-carrier protein] <=> Acetoacetyl-[acp]. Acetyl-CoA + Malonyl-[acyl-carrier protein] <=> Acetoacetyl-[acp] + CoA + CO2 (R10707, EC 2.3.1.180). Catalysed by 3-oxoacyl-[acyl-carrier-protein] synthase III: Bmur_1192, Bmur_1630, Bmur_1732.

[Reaction sequence 51 (genes listed for only part of it)]
1) GMP <=> Guanosine. GMP + H2O <=> Guanosine + Orthophosphate (R01227, EC 3.1.3.5). Catalysed by 5'-nucleotidase: Bmur_0572; 5'-nucleotidase / UDP-sugar diphosphatase: Bmur_0581, Bmur_0998.
2) Guanosine <=> Guanine. Guanosine + Orthophosphate <=> Guanine + alpha-D-Ribose 1-phosphate (R02147, EC 2.4.2.1). Catalysed by purine-nucleoside phosphorylase: Bmur_0295; purine-nucleoside/S-methyl-5'-thioadenosine phosphorylase / adenosine deaminase: Bmur_2224.
3) Guanine <=> Xanthine. Reaction R01676. No gene is listed for this step.
4) Xanthine <=> Urate. Reaction R02103 (Bmur_2646), as in step 7 of reaction sequence 36.

[Reaction sequence 52 (genes listed for only part of it)]
1) Glycine + NAD+ <=> ADP-5-ethyl-4-methylthiazole-2-carboxylate. Reaction R12026. No gene is listed for this step.
2) ADP-5-ethyl-4-methylthiazole-2-carboxylate <=> 2-(2-Carboxy-4-methylthiazol-5-yl)ethyl phosphate. Reaction R10711. No gene is listed for this step.
3) New starting compound: Aminoimidazole ribotide <=> 4-Amino-2-methyl-5-(phosphooxymethyl)pyrimidine. Reaction R03472. No gene is listed for this step.
4) 4-Amino-2-methyl-5-(phosphooxymethyl)pyrimidine <=> 4-Amino-5-hydroxymethyl-2-methylpyrimidine diphosphate. Reaction R04509 (Bmur_0918), as in step 3 of reaction sequence 19.
5) 4-Amino-5-hydroxymethyl-2-methylpyrimidine diphosphate + 2-(2-Carboxy-4-methylthiazol-5-yl)ethyl phosphate <=> Thiamin monophosphate. 4-Amino-5-hydroxymethyl-2-methylpyrimidine diphosphate + 2-(2-Carboxy-4-methylthiazol-5-yl)ethyl phosphate <=> Thiamin monophosphate + Diphosphate + CO2 (R10712, EC 2.5.1.3). Catalysed by thiamine-phosphate pyrophosphorylase: Bmur_1601.
6) Thiamin monophosphate <=> Thiamin diphosphate. ATP + Thiamin monophosphate <=> ADP + Thiamin diphosphate (R00617, EC 2.7.4.16). Catalysed by thiamine-monophosphate kinase: Bmur_1874.

[Reaction sequence 53 (genes listed for only part of it)]
1) 3-Phospho-D-glycerate <=> 3-Phosphonooxypyruvate. 3-Phospho-D-glycerate + NAD+ <=> 3-Phosphonooxypyruvate + NADH + H+ (R01513, EC 1.1.1.95). Catalysed by D-3-phosphoglycerate dehydrogenase / 2-oxoglutarate reductase: Bmur_2694.
2) 3-Phosphonooxypyruvate <=> O-Phospho-L-serine. Reaction R04173. No gene is listed for this step.
3) O-Phospho-L-serine <=> L-Serine. O-Phospho-L-serine + H2O <=> L-Serine + Orthophosphate (R00582, EC 3.1.3.3). Catalysed by phosphoserine phosphatase: Bmur_2695.

[Reaction sequence 54]
1) Starch <=> D-Glucose 1-phosphate. Starch + Orthophosphate <=> Amylose + D-Glucose 1-phosphate (R02111, EC 2.4.1.1). Catalysed by glycogen phosphorylase: Bmur_0946; 4-alpha-glucanotransferase: Bmur_2244.
2) D-Glucose 1-phosphate <=> D-Glucose 6-phosphate (R08639, EC 5.4.2.2). Catalysed by phosphoglucomutase: Bmur_2071.

[Reaction sequence 55 (genes listed for only part of it)]
1) UDP-N-acetyl-alpha-D-glucosamine <=> UDP-2-acetamido-2,6-dideoxy-beta-L-arabino-hexos-4-ulose. UDP-N-acetyl-alpha-D-glucosamine <=> UDP-2-acetamido-2,6-dideoxy-beta-L-arabino-hexos-4-ulose + H2O (R09697, EC 4.2.1.115). Catalysed by UDP-N-acetylglucosamine 4,6-dehydratase: Bmur_0138.
2) UDP-2-acetamido-2,6-dideoxy-beta-L-arabino-hexos-4-ulose <=> UDP-2-acetamido-2,6-dideoxy-beta-L-lyxo-4-hexulose. Reaction R12553. No gene is listed for this step.
3) UDP-2-acetamido-2,6-dideoxy-beta-L-lyxo-4-hexulose <=> UDP-2-acetamido-2,6-dideoxy-beta-L-talose. Reaction R12552. No gene is listed for this step.
4) UDP-2-acetamido-2,6-dideoxy-beta-L-talose <=> UDP-N-acetyl-beta-L-fucosamine (R10676, EC 5.1.3.28). Catalysed by UDP-N-acetyl-L-fucosamine synthase: Bmur_0134.

[Reaction sequence 56 (genes listed for only part of it)]
1) Sedoheptulose 7-phosphate <=> D-glycero-alpha-D-manno-Heptose 7-phosphate (R09769, EC 5.3.1.28). Catalysed by D-sedoheptulose 7-phosphate isomerase: Bmur_0427.
2) D-glycero-alpha-D-manno-Heptose 7-phosphate <=> D-glycero-alpha-D-manno-Heptose 1,7-bisphosphate. Reaction R09770. No gene is listed for this step.
3) D-glycero-alpha-D-manno-Heptose 1,7-bisphosphate <=> D-glycero-alpha-D-manno-Heptose 1-phosphate. D-glycero-alpha-D-manno-Heptose 1,7-bisphosphate + H2O <=> D-glycero-alpha-D-manno-Heptose 1-phosphate + Orthophosphate (R09771, EC 3.1.3.83). Catalysed by D-glycero-D-manno-heptose 1,7-bisphosphate phosphatase: Bmur_0753.
4) D-glycero-alpha-D-manno-Heptose 1-phosphate <=> GDP-D-glycero-alpha-D-manno-heptose. Reaction R09772. No gene is listed for this step.

[Reaction sequence 57 (genes listed for only part of it)]
1) UDP-glucose <=> UDP-glucuronate. UDP-glucose + H2O + 2 NAD+ <=> UDP-glucuronate + 2 NADH + 2 H+ (R00286, EC 1.1.1.22). Catalysed by UDPglucose 6-dehydrogenase: Bmur_0119.
2) UDP-glucuronate <=> UDP-D-xylose. UDP-glucuronate <=> UDP-D-xylose + CO2 (R01384, EC 4.1.1.35). Catalysed by UDP-glucuronate decarboxylase: Bmur_0125, Bmur_1223.
3) UDP-D-xylose <=> UDP-L-arabinose. Reaction R01473. No gene is listed for this step.

[Further reactions]
* Hexanoyl-CoA <=> trans-Hex-2-enoyl-CoA. Hexanoyl-CoA + FAD <=> trans-Hex-2-enoyl-CoA + FADH2 (R04751, EC 1.3.8.1). Catalysed by butyryl-CoA dehydrogenase: Bmur_1546.
* 3-Oxohexanoyl-CoA <=> Butanoyl-CoA + Acetyl-CoA. Acetyl-CoA + Butanoyl-CoA <=> CoA + 3-Oxohexanoyl-CoA (R01177, EC 2.3.1.9). Catalysed by acetyl-CoA C-acetyltransferase: Bmur_0225, Bmur_1875.
* Butanoyl-CoA <=> Crotonoyl-CoA. Butanoyl-CoA + FAD <=> FADH2 + Crotonoyl-CoA (R01175, EC 1.3.8.1). Catalysed by butyryl-CoA dehydrogenase: Bmur_1546.
* Crotonoyl-CoA <=> (S)-3-Hydroxybutanoyl-CoA. (S)-3-Hydroxybutanoyl-CoA <=> Crotonoyl-CoA + H2O (R03026, EC 4.2.1.150). Catalysed by short-chain-enoyl-CoA hydratase: Bmur_0224.
* Acetoacetyl-CoA <=> Acetyl-CoA. 2 Acetyl-CoA <=> CoA + Acetoacetyl-CoA (R00238, EC 2.3.1.9). Catalysed by acetyl-CoA C-acetyltransferase: Bmur_0225, Bmur_1875.
* trans,trans-Farnesyl diphosphate <=> Presqualene diphosphate. 2 trans,trans-Farnesyl diphosphate <=> Diphosphate + Presqualene diphosphate (R00702, EC 2.5.1.21). Catalysed by farnesyl-diphosphate farnesyltransferase: Bmur_0892.
* Presqualene diphosphate <=> Squalene. Presqualene diphosphate + NADPH + H+ <=> Diphosphate + Squalene + NADP+ (R02872, EC 2.5.1.21). Catalysed by farnesyl-diphosphate farnesyltransferase: Bmur_0892.
* 4-Hydroxy-2-oxopentanoate <=> Pyruvate + Acetaldehyde. Acetaldehyde + Pyruvate <=> 4-Hydroxy-2-oxopentanoate (R00750, EC 4.1.3.39). Catalysed by 4-hydroxy 2-oxovalerate aldolase: Bmur_0128.
* Acetyl-CoA <=> Pyruvate. 2 Reduced ferredoxin + Acetyl-CoA + CO2 + 2 H+ <=> 2 Oxidized ferredoxin + Pyruvate + CoA (R01196, EC 1.2.7.1, 1.2.7.11). Catalysed by pyruvate ferredoxin oxidoreductase alpha subunit: Bmur_1768; pyruvate ferredoxin oxidoreductase gamma subunit: Bmur_1769; 2-oxoglutarate/2-oxoacid ferredoxin oxidoreductase subunit alpha: Bmur_1605; 2-oxoglutarate/2-oxoacid ferredoxin oxidoreductase subunit beta: Bmur_1606.
* Pyruvate <=> Phosphoenolpyruvate. ATP + Pyruvate + Orthophosphate <=> AMP + Phosphoenolpyruvate + Diphosphate (R00206, EC 2.7.9.1). Catalysed by pyruvate, orthophosphate dikinase: Bmur_0856.
* Pyruvate <=> Oxaloacetate. ATP + Pyruvate + HCO3- <=> ADP + Orthophosphate + Oxaloacetate (R00344, EC 6.4.1.1). Catalysed by pyruvate carboxylase subunit B: Bmur_0063.
* Succinyl-CoA <=> 2-Oxoglutarate. 2 Reduced ferredoxin + Succinyl-CoA + CO2 + 2 H+ <=> 2 Oxidized ferredoxin + 2-Oxoglutarate + CoA (R01197, EC 1.2.7.11, 1.2.7.3). Catalysed by 2-oxoglutarate/2-oxoacid ferredoxin oxidoreductase subunit alpha: Bmur_1605; 2-oxoglutarate/2-oxoacid ferredoxin oxidoreductase subunit beta: Bmur_1606; 2-oxoglutarate ferredoxin oxidoreductase subunit delta: Bmur_1604; 2-oxoglutarate ferredoxin oxidoreductase subunit gamma: Bmur_1607.
* 2-Oxoglutarate <=> L-Glutamate. L-Glutamate + NADP+ + H2O <=> 2-Oxoglutarate + Ammonia + NADPH + H+ (R00248, EC 1.4.1.13, 1.4.1.4). Catalysed by glutamate dehydrogenase (NADP+): Bmur_2782; glutamate synthase (NADPH) small chain: Bmur_0820.
* D-Erythrose 4-phosphate + Glycerone phosphate <=> Sedoheptulose 1,7-bisphosphate. Sedoheptulose 1,7-bisphosphate <=> Glycerone phosphate + D-Erythrose 4-phosphate (R01829, EC 4.1.2.13). Catalysed by fructose-bisphosphate aldolase, class II: Bmur_2822.
* Dihydropteroate <=> Dihydrofolate. ATP + Dihydropteroate + L-Glutamate <=> ADP + Orthophosphate + Dihydrofolate (R02237, EC 6.3.2.12, 6.3.2.17). Catalysed by dihydrofolate synthase / folylpolyglutamate synthase: Bmur_0673.
* Dihydrofolate <=> Tetrahydrofolate. Tetrahydrofolate + NAD+ <=> Dihydrofolate + NADH + H+ (R00936, EC 1.5.1.3). Catalysed by dihydrofolate reductase: Bmur_0164.
* Dihydrofolate <=> Tetrahydrofolate. Tetrahydrofolate + NADP+ <=> Dihydrofolate + NADPH + H+ (R00939, EC 1.5.1.3). Catalysed by dihydrofolate reductase: Bmur_0164.
* L-2-Aminoadipate <=> 2-Oxoadipate. L-2-Aminoadipate + 2-Oxoglutarate <=> 2-Oxoadipate + L-Glutamate (R01939, EC 2.6.1.39). Catalysed by 2-aminoadipate transaminase: Bmur_2616.
* Hydroxypyruvate <=> D-Glycerate. D-Glycerate + NAD+ <=> Hydroxypyruvate + NADH + H+ (R01388, EC 1.1.1.29). Catalysed by glycerate dehydrogenase: Bmur_1725.
* D-Glycerate <=> 2-Phospho-D-glycerate. D-Glycerate + ATP <=> 2-Phospho-D-glycerate + ADP (R08572, EC 2.7.1.165). Catalysed by glycerate 2-kinase: Bmur_1135.
* alpha-D-Glucose 6-phosphate <=> beta-D-Glucose 6-phosphate (R02739, EC 5.3.1.9). Catalysed by glucose-6-phosphate isomerase: Bmur_2242.
* L-Glutamate <=> L-Glutamyl-tRNA(Glu). tRNA(Glu) + L-Glutamate + ATP <=> L-Glutamyl-tRNA(Glu) + Diphosphate + AMP (R05578, EC 6.1.1.24). Catalysed by nondiscriminating glutamyl-tRNA synthetase: Bmur_2538.
* Protoporphyrin <=> Heme. Protoporphyrin + Fe2+ <=> Heme + 2 H+ (R00310, EC 4.98.1.1). Catalysed by protoporphyrin/coproporphyrin ferrochelatase: Bmur_2206.
* 2-Phosphoglycolate <=> Glycolate. 2-Phosphoglycolate + H2O <=> Glycolate + Orthophosphate (R01334, EC 3.1.3.18). Catalysed by phosphoglycolate phosphatase: Bmur_0174, Bmur_0608.
* Glyoxylate + L-Glutamate <=> 2-Oxoglutarate + Glycine. Glycine + 2-Oxoglutarate <=> Glyoxylate + L-Glutamate (R00372, EC 2.6.1.-). Catalysed by 2-aminoadipate transaminase: Bmur_2616.
* Glyoxylate <=> Glycine. L-Alanine + Glyoxylate <=> Pyruvate + Glycine (R00369, EC 2.6.1.-). Catalysed by 2-aminoadipate transaminase: Bmur_2616.
* Uridine <=> alpha-D-Ribose 1-phosphate. Uridine + Orthophosphate <=> Uracil + alpha-D-Ribose 1-phosphate (R01876, EC 2.4.2.3). Catalysed by uridine phosphorylase: Bmur_0962, Bmur_0963.
* D-Ribulose 1-phosphate <=> Glycerone phosphate. D-Ribulose 1-phosphate <=> Glycerone phosphate + Glycolaldehyde (R12696, EC 4.1.2.17). Catalysed by L-fuculose-phosphate aldolase: Bmur_2482, Bmur_2494.
* L-Tyrosine <=> Iminoglycine. L-Tyrosine + S-Adenosyl-L-methionine + Reduced acceptor <=> Iminoglycine + 4-Cresol + 5'-Deoxyadenosine + L-Methionine + Acceptor (R10246, EC 4.1.99.19). Catalysed by 2-iminoacetate synthase: Bmur_2637.
* beta-D-Glucuronoside <=> D-Glucuronate. H2O + beta-D-Glucuronoside <=> D-Glucuronate + Alcohol (R01478, EC 3.2.1.31). Catalysed by beta-glucuronidase: Bmur_2041.
* D-Xylulose <=> D-Xylulose 5-phosphate. ATP + D-Xylulose <=> ADP + D-Xylulose 5-phosphate (R01639, EC 2.7.1.17). Catalysed by xylulokinase: Bmur_2626.
* N-Succinyl-2-L-amino-6-oxoheptanedioate <=> N-Succinyl-LL-2,6-diaminoheptanedioate. N-Succinyl-LL-2,6-diaminoheptanedioate + 2-Oxoglutarate <=> N-Succinyl-2-L-amino-6-oxoheptanedioate + L-Glutamate (R04475, EC 2.6.1.17). Catalysed by acetylornithine/N-succinyldiaminopimelate aminotransferase: Bmur_0540.
* Adenosyl cobyrinate hexaamide <=> Adenosyl cobinamide. ATP + Adenosyl cobyrinate hexaamide + (R)-1-Aminopropan-2-ol <=> ADP + Orthophosphate + Adenosyl cobinamide (R07302, EC 6.3.1.10). Catalysed by adenosylcobinamide-phosphate synthase: Bmur_1823.
* Adenosyl cobyrinate hexaamide <=> Adenosyl cobinamide phosphate. Adenosyl cobyrinate hexaamide + D-1-Aminopropan-2-ol O-phosphate + ATP <=> Adenosyl cobinamide phosphate + ADP + Orthophosphate (R06529, EC 6.3.1.10). Catalysed by adenosylcobinamide-phosphate synthase: Bmur_1823.
* N1-(5-Phospho-alpha-D-ribosyl)-5,6-dimethylbenzimidazole <=> alpha-Ribazole. N1-(5-Phospho-alpha-D-ribosyl)-5,6-dimethylbenzimidazole + H2O <=> alpha-Ribazole + Orthophosphate (R04594, EC 3.1.3.73). Catalysed by alpha-ribazole phosphatase: Bmur_1824.
* (GlcA)2 (GlcNAc)1 (S)1 <=> (GlcA)1 (GlcNAc)1 (S)1. G13040 + H2O <=> G09660 + D-Glucuronate (R07818, EC 3.2.1.31). Catalysed by beta-glucuronidase: Bmur_2041.
* (3S)-3-Hydroxyadipyl-CoA <=> 3-Oxoadipyl-CoA. (3S)-3-Hydroxyadipyl-CoA + NAD+ <=> 3-Oxoadipyl-CoA + NADH + H+ (R06941, EC 1.1.1.157). Catalysed by 3-hydroxybutyryl-CoA dehydrogenase: Bmur_0223.
* Coproporphyrin III <=> Fe-coproporphyrin III. Fe-coproporphyrin III + 2 H+ <=> Coproporphyrin III + Fe2+ (R11329, EC 4.99.1.9). Catalysed by protoporphyrin/coproporphyrin ferrochelatase: Bmur_2206.
* Nicotinate D-ribonucleotide <=> Deamino-NAD+. ATP + Nicotinate D-ribonucleotide <=> Diphosphate + Deamino-NAD+ (R03005, EC 2.7.7.1, 2.7.7.18). Catalysed by nicotinate-nucleotide adenylyltransferase: Bmur_0489; HTH-type transcriptional regulator, transcriptional repressor of NAD biosynthesis genes: Bmur_1095.
* Deamino-NAD+ <=> NAD+. ATP + Deamino-NAD+ + L-Glutamine + H2O <=> AMP + Diphosphate + NAD+ + L-Glutamate (R00257, EC 6.3.5.1). Catalysed by NAD+ synthase (glutamine-hydrolysing): Bmur_0095.
* Oxaloacetate + Propanoyl-CoA <=> 2-Methylcitrate. 2-Methylcitrate + CoA <=> Propanoyl-CoA + Oxaloacetate + H2O (R00931, EC 2.3.3.5). Catalysed by 2-methylcitrate synthase: Bmur_2696.
* (Z)-But-2-ene-1,2,3-tricarboxylate <=> (2S,3R)-3-Hydroxybutane-1,2,3-tricarboxylate. (2S,3R)-3-Hydroxybutane-1,2,3-tricarboxylate <=> (Z)-But-2-ene-1,2,3-tricarboxylate + H2O (R04425, EC 4.2.1.99). Catalysed by aconitate hydratase A / 2-methylisocitrate dehydratase: Bmur_2702.
* Oxaloacetate <=> L-Aspartate. L-Aspartate + 2-Oxoglutarate <=> Oxaloacetate + L-Glutamate (R00355, EC 2.6.1.1). Catalysed by aspartate aminotransferase: Bmur_0519, Bmur_2610.
* N-Acetyl-L-citrulline <=> L-Citrulline. N-Acetyl-L-citrulline + H2O <=> Acetate + L-Citrulline (R09107, EC 3.5.1.16). Catalysed by acetylornithine deacetylase: Bmur_2118.
* Anthraniloyl-CoA <=> 2-Methylquinolin-4-ol. Anthraniloyl-CoA + 2 Malonyl-CoA <=> 2-Methylquinolin-4-ol + 3 CO2 + 3 CoA (R12049, EC 2.3.1.-). Catalysed by acyl carrier protein: Bmur_0438, Bmur_2666.
* Indoleglycerol phosphate <=> Indole. Indoleglycerol phosphate <=> Indole + D-Glyceraldehyde 3-phosphate (R02340, EC 4.2.1.20). Catalysed by tryptophan synthase alpha chain: Bmur_2127; tryptophan synthase beta chain: Bmur_0353, Bmur_2128.
* Fumarate <=> Succinate. Fumarate + Coenzyme M + Coenzyme B <=> Succinate + Coenzyme M 7-mercaptoheptanoylthreonine-phosphate heterodisulfide (R10660, EC 1.3.4.1). Catalysed by fumarate reductase (CoM/CoB) subunit A: Bmur_2561; fumarate reductase (CoM/CoB) subunit B: Bmur_0641.
* Thiamin monophosphate <=> Thiamine. Thiamin monophosphate + H2O <=> Thiamine + Orthophosphate (R02135, EC 3.1.3.100). Catalysed by ribosome biogenesis GTPase / thiamine phosphate phosphatase: Bmur_0551.
* 2-trans,6-trans-Farnesal <=> Farnesoic acid. 2-trans,6-trans-Farnesal + NAD+ + H2O <=> Farnesoic acid + NADH + H+ (R08146, EC 1.2.1.3). Catalysed by aldehyde dehydrogenase (NAD+): Bmur_2688.
* 5,6-Dihydrouracil <=> 3-Ureidopropionate. 5,6-Dihydrouracil + H2O <=> 3-Ureidopropionate (R02269, EC 3.5.2.2). Catalysed by dihydropyrimidinase: Bmur_0331.
* (R)-5,6-Dihydrothymine <=> (R)-3-Ureidoisobutyrate. (R)-5,6-Dihydrothymine + H2O <=> (R)-3-Ureidoisobutyrate (R03055, EC 3.5.2.2). Catalysed by dihydropyrimidinase: Bmur_0331.
* Carbamoyl phosphate <=> N-Carbamoyl-L-aspartate. Carbamoyl phosphate + L-Aspartate <=> Orthophosphate + N-Carbamoyl-L-aspartate (R01397, EC 2.1.3.2). Catalysed by aspartate carbamoyltransferase catalytic subunit: Bmur_2603.
* N-Carbamoyl-L-aspartate <=> (S)-Dihydroorotate. (S)-Dihydroorotate + H2O <=> N-Carbamoyl-L-aspartate (R01993, EC 3.5.2.3). Catalysed by dihydroorotase: Bmur_2602.
* (S)-Dihydroorotate <=> Orotate. (S)-Dihydroorotate + NAD+ <=> Orotate + H+ + NADH (R01869, EC 1.3.1.14). Catalysed by dihydroorotate dehydrogenase electron transfer subunit: Bmur_2401; dihydroorotate dehydrogenase (NAD+) catalytic subunit: Bmur_2402.
* Orotidine 5'-phosphate <=> UMP. Orotidine 5'-phosphate <=> UMP + CO2 (R00965, EC 4.1.1.23). Catalysed by orotidine-5'-phosphate decarboxylase: Bmur_2403.
* 4-Imidazolone-5-propanoate <=> N-Formimino-L-glutamate. 4-Imidazolone-5-propanoate + H2O <=> N-Formimino-L-glutamate (R02288, EC 3.5.2.7). Catalysed by imidazolonepropionase: Bmur_0655.
* S-Adenosyl-L-homocysteine <=> S-Ribosyl-L-homocysteine. S-Adenosyl-L-homocysteine + H2O <=> S-Ribosyl-L-homocysteine + Adenine (R00194, EC 3.2.2.9). Catalysed by adenosylhomocysteine nucleosidase: Bmur_2560.
* Luteolin <=> Eriodictyol (R13069). Catalysed by flavone/flavonol reductase: Bmur_2158.
* Apigenin <=> Naringenin (R13066). Catalysed by flavone/flavonol reductase: Bmur_2158.
* L-Arginine <=> L-Ornithine + Urea. L-Arginine + H2O <=> L-Ornithine + Urea (R00551, EC 3.5.3.1). Catalysed by arginase: Bmur_1242.
* L-Aspartate <=> beta-Alanine. L-Aspartate <=> beta-Alanine + CO2 (R00489, EC 4.1.1.11). Catalysed by aspartate 1-decarboxylase: Bmur_0628.
* (R)-Pantoate + beta-Alanine <=> Pantothenate. ATP + (R)-Pantoate + beta-Alanine <=> AMP + Diphosphate + Pantothenate (R02473, EC 6.3.2.1). Catalysed by pantoate--beta-alanine ligase: Bmur_1965.
* Propanoyl-CoA <=> Propenoyl-CoA. Electron-transferring flavoprotein + Propanoyl-CoA <=> Reduced electron-transferring flavoprotein + Propenoyl-CoA (R04432, EC 1.3.8.1). Catalysed by butyryl-CoA dehydrogenase: Bmur_1546.
* Ascorbate <=> L-Ascorbate 6-phosphate. Protein N(pi)-phospho-L-histidine + Ascorbate <=> Protein histidine + L-Ascorbate 6-phosphate (R07671, EC 2.7.1.194). Catalysed by ascorbate PTS system EIIA or EIIAB component: Bmur_1810; ascorbate PTS system EIIB component: Bmur_2751.
* D-Galacturonate <=> D-Tagaturonate (R01983, EC 5.3.1.12). Catalysed by glucuronate isomerase: Bmur_2037.
* L-Serine <=> Pyruvate. L-Serine <=> Pyruvate + Ammonia (R00220, EC 4.3.1.17). Catalysed by L-serine dehydratase: Bmur_2064, Bmur_2065.
* 3-Aminopropanal <=> beta-Alanine. 3-Aminopropanal + NAD+ + H2O <=> beta-Alanine + NADH + H+ (R00904, EC 1.2.1.3). Catalysed by aldehyde dehydrogenase (NAD+): Bmur_2688.
* 8-Amino-7-(carboxyamino)nonanoate <=> Dethiobiotin. 8-Amino-7-(carboxyamino)nonanoate + ATP <=> Dethiobiotin + ADP + Orthophosphate (R12934, EC 6.3.3.3). Catalysed by dethiobiotin synthetase: Bmur_1752.
* UDP-2-acetamido-2-deoxy-alpha-D-ribo-hex-3-uluronate <=> UDP-2-acetamido-3-amino-2,3-dideoxy-alpha-D-glucuronate. UDP-2-acetamido-2-deoxy-alpha-D-ribo-hex-3-uluronate + L-Glutamate <=> UDP-2-acetamido-3-amino-2,3-dideoxy-alpha-D-glucuronate + 2-Oxoglutarate (R10141, EC 2.6.1.98). Catalysed by UDP-2-acetamido-2-deoxy-ribo-hexuluronate aminotransferase: Bmur_0965.
* GDP-4-dehydro-6-deoxy-D-mannose <=> GDP-4-amino-4,6-dideoxy-alpha-D-mannose. GDP-4-amino-4,6-dideoxy-alpha-D-mannose + 2-Oxoglutarate <=> GDP-4-dehydro-6-deoxy-D-mannose + L-Glutamate (R10460, EC 2.6.1.102). Catalysed by perosamine synthetase: Bmur_0748.
* S-Adenosyl-L-methionine <=> S-Adenosyl-L-homocysteine. S-Adenosyl-L-methionine + DNA cytosine <=> S-Adenosyl-L-homocysteine + 5-Methylcytosine in DNA (R04858, EC 2.1.1.37). Catalysed by DNA (cytosine-5)-methyltransferase 1: Bmur_1526, Bmur_1968.
* 1D-myo-Inositol 3-phosphate <=> myo-Inositol. 1D-myo-Inositol 3-phosphate + H2O <=> myo-Inositol + Orthophosphate (R01187, EC 3.1.3.25). Catalysed by myo-inositol-1(or 4)-monophosphatase: Bmur_2598.
* N4-Acetylaminobutanal <=> 4-Acetamidobutanoate. N4-Acetylaminobutanal + NAD+ + H2O <=> 4-Acetamidobutanoate + NADH + H+ (R05050, EC 1.2.1.3). Catalysed by aldehyde dehydrogenase (NAD+): Bmur_2688.
* L-Arginine <=> Guanidinoacetate. L-Arginine + Glycine <=> L-Ornithine + Guanidinoacetate (R00565, EC 2.1.4.1). Catalysed by glycine amidinotransferase: Bmur_0416.
* 1-Acyl-sn-glycerol 3-phosphate <=> Phosphatidate. Phosphatidate + CoA <=> 1-Acyl-sn-glycerol 3-phosphate + Acyl-CoA (R02241, EC 2.3.1.51). Catalysed by 1-acyl-sn-glycerol-3-phosphate acyltransferase: Bmur_2629.
* 2,5-Dioxopentanoate <=> 2-Oxoglutarate. 2,5-Dioxopentanoate + NADP+ + H2O <=> 2-Oxoglutarate + NADPH + H+ (R00264, EC 1.2.1.3). Catalysed by aldehyde dehydrogenase (NAD+): Bmur_2688.
* (S)-1-Pyrroline-5-carboxylate <=> L-Proline. L-Proline + NAD+ <=> (S)-1-Pyrroline-5-carboxylate + NADH + H+ (R01248, EC 1.5.1.2). Catalysed by pyrroline-5-carboxylate reductase: Bmur_0459.

This pathway is Metabolic pathways - Brachyspira murdochii.
KEGG pathway brm01100
